One subsystem of SRR22360836_bin.7 (ParkinsonLab/Chicken_microbiome), a genome-scale metabolic model of an organism or community that the file does not name: 5 reactions and 3 genes.

1. Benzaldehyde:NAD+ oxidoreductase, EC 1.2.1.29
   H2O + NAD + Benzaldehyde ⇌ 2 H+ + NADH + Benzoate  (cytosol)
   Genes: k141_30566_2857_1433

2. Gentisate aldehyde:NAD+ oxidoreductase, EC 1.2.1.29
   H2O + NAD + Gentisate aldehyde ⇌ 2 H+ + NADH + Gentisate  (cytosol)
   Genes: k141_30566_2893_1448

3. 4-Hydroxyphenylacetaldehyde:NAD+ oxidoreductase, EC 1.2.1.29
   H2O + NAD + 4-Hydroxyphenylacetaldehyde ⇌ 2 H+ + NADH + 4-Hydroxyphenylacetate  (cytosol)
   Genes: k141_30566_2932_1442

4. 3,4-Dihydroxyphenylacetaldehyde:NAD+ oxidoreductase, EC 1.2.1.29
   H2O + NAD + Protocatechuatealdehyde ⇌ 2 H+ + NADH + Homoprotocatechuate  (cytosol)
   Genes: k141_30566_2932_1442

5. p-cumic aldehyde:NAD+ oxidoreductase, EC 1.2.1.29
   H2O + NAD + Cuminaldehyde ⇌ 2 H+ + NADH + p-Cumate  (cytosol)
   Genes: k141_30566_2893_1448

Subsystem: (-)-dehydrodiconiferyl alcohol degradation